One subsystem of AGORA2 Stenotrophomonas maltophilia PML168, a genome-scale metabolic model of Stenotrophomonas maltophilia PML168, version 2.01: 19 reactions and 7 genes.

1. alpha-amino acid:NAD+ oxidoreductase (deaminating)
   alpha-Amino acid + H2O + NAD+ ⇌ 2-Oxocarboxylate + NADH + Ammonium  (cytosol)
   Genes: BN96_RS05355 or WP_026069816.1

2. Hydrolysis of L-alanyl-L-aspartate, EC 3.4.11.23
   L-alanyl-L-aspartate + H2O ⇌ L-alanine + L-aspartate  (cytosol)
   Genes: (BN96_RS10410 or BN96_RS13800) or BN96_RS00845 or BN96_RS19390 or BN96_RS16410 or BN96_RS19390

3. Hydrolysis of L-alanyl-L-glutamine, EC 3.4.11.23
   L-alanyl-L-glutamine + H2O ⇌ L-alanine + L-glutamine  (cytosol)
   Genes: (BN96_RS13800 or BN96_RS10410) or BN96_RS00845 or BN96_RS19390 or BN96_RS16410 or BN96_RS19390

4. Hydrolysis of L-alanyl-L-glutamate, EC 3.4.11.23
   L-alanyl-L-glutamate + H2O ⇌ L-alanine + L-glutamate  (cytosol)
   Genes: (BN96_RS13800 or BN96_RS10410) or BN96_RS00845 or BN96_RS19390 or BN96_RS16410 or BN96_RS19390

5. Hydrolysis of L-alanylglycine, EC 3.4.11.23
   L-alanylglycine + H2O ⇌ L-alanine + Glycine  (cytosol)
   Genes: (BN96_RS10410 or BN96_RS13800) or BN96_RS00845 or BN96_RS19390 or BN96_RS16410 or BN96_RS19390

6. Hydrolysis of L-alanyl-L-histidine, EC 3.4.11.23
   L-alanyl-L-histidine + H2O ⇌ L-alanine + L-histidine  (cytosol)
   Genes: (BN96_RS13800 or BN96_RS10410) or BN96_RS00845 or BN96_RS19390 or BN96_RS16410 or BN96_RS19390

7. Hydrolysis of L-alanyl-L-leucine, EC 3.4.11.23
   L-alanyl-L-leucine + H2O ⇌ L-alanine + L-leucine  (cytosol)
   Genes: (BN96_RS13800 or BN96_RS10410) or BN96_RS00845 or BN96_RS19390 or BN96_RS16410 or BN96_RS19390

8. Hydrolysis of L-alanyl-L-threonine, EC 3.4.11.23
   L-alanyl-L-threonine + H2O ⇌ L-alanine + L-threonine  (cytosol)
   Genes: (BN96_RS10410 or BN96_RS13800) or BN96_RS00845 or BN96_RS19390 or BN96_RS16410 or BN96_RS19390

9. Hydrolysis of L-methionyl-L-alanine, EC 3.4.11.23
   H2O + L-methionyl-L-alanine ⇌ L-alanine + L-methionine  (cytosol)
   Genes: (BN96_RS13800 or BN96_RS10410) or BN96_RS00845 or BN96_RS19390 or BN96_RS16410 or BN96_RS19390

10. Hydrolysis of Glycyl-L-methionine, EC 3.4.11.23
   Glycyl-L-methionine + H2O ⇌ Glycine + L-methionine  (cytosol)
   Genes: (BN96_RS10410 or BN96_RS13800) or BN96_RS00845 or BN96_RS19390 or BN96_RS16410 or BN96_RS19390

11. Hydrolysis of Glycyl-L-asparagine, EC 3.4.11.23
   Glycyl-L-asparagine + H2O ⇌ L-asparagine + Glycine  (cytosol)
   Genes: (BN96_RS10410 or BN96_RS13800) or BN96_RS00845 or BN96_RS19390 or BN96_RS16410 or BN96_RS19390

12. Hydrolysis of Glycyl-L-aspartate, EC 3.4.11.23
   Glycyl-L-aspartate + H2O ⇌ L-aspartate + Glycine  (cytosol)
   Genes: (BN96_RS10410 or BN96_RS13800) or BN96_RS00845 or BN96_RS19390 or BN96_RS16410 or BN96_RS19390

13. Hydrolysis of Glycyl-L-glutamine, EC 3.4.11.23
   Glycyl-L-glutamine + H2O ⇌ L-glutamine + Glycine  (cytosol)
   Genes: (BN96_RS10410 or BN96_RS13800) or BN96_RS00845 or BN96_RS19390 or BN96_RS16410 or BN96_RS19390

14. Hydrolysis of Glycyl-L-glutamate, EC 3.4.11.23
   Glycyl-L-glutamate + H2O ⇌ L-glutamate + Glycine  (cytosol)
   Genes: (BN96_RS10410 or BN96_RS13800) or BN96_RS00845 or BN96_RS19390 or BN96_RS16410 or BN96_RS19390

15. Hydrolysis of Glycylleucine, EC 3.4.11.2
   Glycylleucine + H2O ⇌ Glycine + L-leucine  (cytosol)
   Genes: (BN96_RS13800 or BN96_RS10410) or BN96_RS00845 or BN96_RS19390 or BN96_RS16410 or BN96_RS19390

16. Hydrolysis of Glycylphenylalanine, EC 3.4.11.2
   Glycylphenylalanine + H2O ⇌ Glycine + L-phenylalanine  (cytosol)
   Genes: (BN96_RS10410 or BN96_RS13800) or BN96_RS00845 or BN96_RS19390 or BN96_RS16410 or BN96_RS19390

17. Hydrolysis of Prolylglycine, EC 3.4.13.18
   Glycylproline + H2O ⇌ Glycine + L-proline  (cytosol)
   Genes: (BN96_RS10410 or BN96_RS13800) or BN96_RS00845 or BN96_RS19390 or BN96_RS16410 or BN96_RS19390

18. Hydrolysis of Glycyl-L-tyrosine, EC 3.4.11.23
   Glycyl-L-tyrosine + H2O ⇌ Glycine + L-tyrosine  (cytosol)
   Genes: (BN96_RS13800 or BN96_RS10410) or BN96_RS00845 or BN96_RS19390 or BN96_RS16410 or BN96_RS19390

19. Gly-Cys aminopeptidase
   Gly-Cys + H2O → L-cysteine + Glycine  (cytosol)
   Genes: (BN96_RS13800 or BN96_RS10410) or BN96_RS00845 or BN96_RS19390 or BN96_RS16410 or BN96_RS19390

Subsystem: Peptide metabolism